One subsystem of S72_minglc_871_04-11-2021 (andreas-wagner-uzh/community-assembly-2022), a genome-scale metabolic model of an organism or community that the file does not name: 7 reactions.
The model file names no subsystems; reactions are grouped by the subsystem or pathway that their identifiers have in BiGG, VMH, KEGG or MetaCyc, so a group may be only a fragment of its pathway.

- dATP + uri -> ump + dadp in the cytosol. dATP:uridine 5'-phosphotransferase, no gene assigned.
- 2 H2O + dCTP -> PPi + NH3 + dump in the cytosol. dCTP aminohydrolase (dUMP-forming), no gene assigned.
- 5-10-Methylenetetrahydrofolate + dump + fadh2 -> FAD + Tetrahydrofolate + dtmp in the cytosol. 5,10-methylenetetrahydrofolate,FADH2:dUMP C-methyltransferase, no gene assigned.
- O2 + dhor-S <-> H2O2 + orot in the cytosol. (S)-Dihydroorotate:oxygen oxidoreductase, no gene assigned.
- uri + TTP -> ump + dTDP in the cytosol. dTTP:uridine 5'-phosphotransferase, no gene assigned.
- H2O + dcmp -> NH3 + dump in the cytosol. dCMP aminohydrolase, no gene assigned.
- H2O + dutp -> Phosphate + dudp in the cytosol. dUTP nucleotidohydrolase, no gene assigned.

Subsystem: Pyrimidine metabolism